ecModel (SysBioChalmers/EnzymeConstrained_humanModels): Transport reactions (part 9 of 16)
Organism: Homo sapiens
3362 reactions and 349 genes.

reaction | equation | compartment | EC | gene rule | PMID
EANDRSTRNteNo1: Transport of 16Alpha-Hydroxydehydroepiandrosterone, Extracellular (No1) | ATP [cytosol] + H2O [cytosol] + 16alpha-hydroxydehydroepiandrosterone [cytosol] + 9.4162e-05 prot_P08183 [extracellular] → ADP [cytosol] + H+ [cytosol] + Pi [cytosol] + 16alpha-hydroxydehydroepiandrosterone [extracellular] | several | - | ABCB1 | -
DOPA4GLCURt: Dopamine 4-O-Glucuronide Transport | ATP [cytosol] + H2O [cytosol] + Dopamine-4-O-Glucuronide [cytosol] → ADP [cytosol] + H+ [cytosol] + Pi [cytosol] + Dopamine-4-O-Glucuronide [extracellular] | several | 3.6.3.44 | ABCC1 | -
DOPA3GLCURt: Dopamine 3-O-Glucuronide Transport | ATP [cytosol] + H2O [cytosol] + Dopamine-3-O-Glucuronide [cytosol] → ADP [cytosol] + H+ [cytosol] + Pi [cytosol] + Dopamine-3-O-Glucuronide [extracellular] | several | 3.6.3.44 | ABCC1 | -
CE5026t: Transport of 5-S-Glutathionyl-L-Dopa | 5-S-glutathionyl-L-dopa [cytosol] + ATP [cytosol] + H2O [cytosol] → ADP [cytosol] + H+ [cytosol] + Pi [cytosol] + 5-S-glutathionyl-L-dopa [extracellular] | several | 3.6.3.44 | RALBP1 or ABCC1 | -
CE5025t: Transport of 5-S-Glutathionyl-Dopamine | 5-S-glutathionyl-dopamine [cytosol] + ATP [cytosol] + H2O [cytosol] → ADP [cytosol] + H+ [cytosol] + Pi [cytosol] + 5-S-glutathionyl-dopamine [extracellular] | several | 3.6.3.44 | RALBP1 or ABCC1 | -
GA1tl: Ganglioside Ga1 (Asialo Gm1) Endocytosis | GA1 [extracellular] → GA1 [lysosome] | several | - | - | -
GALGLUSIDEtg2: Lactosylceramide Endocytosis | Galactosyl Glucosyl Ceramide [extracellular] → Galactosyl Glucosyl Ceramide [Golgi apparatus] | several | - | - | -
GM1tl: Ganglioside Gm1 Endocytosis | Ganglioside Gm1 [extracellular] → Ganglioside Gm1 [lysosome] | several | - | - | -
DHCRMtg: Dihydroceramide Transport, Golgi Apparatus | dihydroceramide pool [cytosol] → dihydroceramide pool [Golgi apparatus] | several | - | - | -
DHCRMter: Dihydroceramide Transport, Endoplasmatic Reticulum | dihydroceramide pool [cytosol] → dihydroceramide pool [endoplasmic reticulum] | several | - | - | -
ATPtg: ADP/ATP Transporter, Golgi | ADP [Golgi apparatus] + ATP [cytosol] → ADP [cytosol] + ATP [Golgi apparatus] | several | - | - | -
CA24Gte: Glucuronidated bile acid excretion (CA-24G) | ATP [cytosol] + H2O [cytosol] + Cholic acid-24glucuronide, CA-24G [cytosol] → ADP [cytosol] + H+ [cytosol] + Pi [cytosol] + Cholic acid-24glucuronide, CA-24G [extracellular] | several | - | ABCC3 or ABCG2 | -
CDCA24Gte: Glucuronidated bile acid excretion (CDCA-24G) | ATP [cytosol] + H2O [cytosol] + Chenodeoxycholic acid-24glucuronide, CDCA-24G [cytosol] → ADP [cytosol] + H+ [cytosol] + Pi [cytosol] + Chenodeoxycholic acid-24glucuronide, CDCA-24G [extracellular] | several | - | ABCC3 or ABCG2 | -
CDCA3Gte: Glucuronidated bile acid excretion (CDCA-3G) | ATP [cytosol] + H2O [cytosol] + Chenodeoxycholic acid-3glucuronide, CDCA-3G [cytosol] → ADP [cytosol] + H+ [cytosol] + Pi [cytosol] + Chenodeoxycholic acid-3glucuronide, CDCA-3G [extracellular] | several | - | ABCC3 or ABCG2 | -
DCA24Gte: Glucuronidated bile acid excretion (DCA-24g) | ATP [cytosol] + H2O [cytosol] + Deoxycholic acid-24glucuronide, CDA-24G [cytosol] → ADP [cytosol] + H+ [cytosol] + Pi [cytosol] + Deoxycholic acid-24glucuronide, CDA-24G [extracellular] | several | - | ABCC3 or ABCG2 | -
DCA3Gte: Glucuronidated bile acid excretion (DCA-3G) | ATP [cytosol] + H2O [cytosol] + Deoxycholic acid-3glucuronide, CDA-3G [cytosol] → ADP [cytosol] + H+ [cytosol] + Pi [cytosol] + Deoxycholic acid-3glucuronide, CDA-3G [extracellular] | several | - | ABCC3 or ABCG2 | -
HCA24Gte: Glucuronidated bile acid excretion (HCA-24G) | ATP [cytosol] + H2O [cytosol] + Hyocholic acid-24glucuronide, HCA-24G [cytosol] → ADP [cytosol] + H+ [cytosol] + Pi [cytosol] + Hyocholic acid-24glucuronide, HCA-24G [extracellular] | several | - | ABCC3 or ABCG2 | -
HCA6Gte: Glucuronidated bile acid excretion (HCA-6G) | ATP [cytosol] + H2O [cytosol] + Hyocholic acid-6glucuronide, HCA-6G [cytosol] → ADP [cytosol] + H+ [cytosol] + Pi [cytosol] + Hyocholic acid-6glucuronide, HCA-6G [extracellular] | several | - | ABCC3 or ABCG2 | -
HDCA24Gte: Glucuronidated bile acid excretion (HDCA-24G) | ATP [cytosol] + H2O [cytosol] + Hyodeoxycholic acid-24glucuronide, HDCA-24G [cytosol] → ADP [cytosol] + H+ [cytosol] + Pi [cytosol] + Hyodeoxycholic acid-24glucuronide, HDCA-24G [extracellular] | several | - | ABCC3 or ABCG2 | -
HDCA6Gte: Glucuronidated bile acid excretion (HDCA-6G) | ATP [cytosol] + H2O [cytosol] + Hyodeoxycholic acid-6glucuronide, HDCA-6G [cytosol] → ADP [cytosol] + H+ [cytosol] + Pi [cytosol] + Hyodeoxycholic acid-6glucuronide, HDCA-6G [extracellular] | several | - | ABCC3 or ABCG2 | -
LCA24Gte: Glucuronidated bile acid excretion (LCA-24G) | ATP [cytosol] + H2O [cytosol] + Lithocholic acid-24glucuronide, CDCA-24G [cytosol] → ADP [cytosol] + H+ [cytosol] + Pi [cytosol] + Lithocholic acid-24glucuronide, CDCA-24G [extracellular] | several | - | ABCC3 or ABCG2 | -
LCA3Gte: Glucuronidated bile acid excretion (LCA-3G) | ATP [cytosol] + H2O [cytosol] + Lithocholic acid-3glucuronide, CDCA-3G [cytosol] → ADP [cytosol] + H+ [cytosol] + Pi [cytosol] + Lithocholic acid-3glucuronide, CDCA-3G [extracellular] | several | - | ABCC3 or ABCG2 | -
Htmi | H+ [inner mitochondria] → H+ [mitochondria] | several | - | SLC25A14 or UCP2 | -
HMR_10004 | fatty acid-LD-PE pool [cytosol] → fatty acid-LD-PE pool [extracellular] | several | - | - | -
HMR_10021 | heparan sulfate [Golgi apparatus] → heparan sulfate [cytosol] | several | - | - | -
HMR_10023 | biomass [cytosol] → biomass [extracellular] | several | - | - | -
HMR_4898 | O2 [cytosol] → O2 [mitochondria] | several | - | - | -
HMR_4874 | NH3 [cytosol] → NH3 [mitochondria] | several | - | - | -
HMR_5116 | phenylalanine [mitochondria] + H+ [inner mitochondria] → H+ [mitochondria] + phenylalanine [cytosol] | several | - | - | -
HMR_4922 | CO2 [cytosol] → CO2 [mitochondria] | several | - | - | -
HMR_4900 | O2 [cytosol] → O2 [peroxisome] | several | - | - | -
HMR_7777 | NADP+ [peroxisome] → NADP+ [cytosol] | several | - | - | -
HMR_7779 | NADPH [cytosol] → NADPH [peroxisome] | several | - | - | -
HMR_1095: HMR 1095 | H+ [cytosol] → H+ [nucleus] | several | - | - | -
HMR_7793 | H+ [cytosol] → H+ [Golgi apparatus] | several | - | - | -
HMR_4873_REV: (reversible) | NH3 [extracellular] → NH3 [cytosol] | several | - | RHAG | -
HMR_4896_REV: (reversible) | O2 [extracellular] → O2 [cytosol] | several | - | - | -
HMR_4919_REV: (reversible) | CO2 [extracellular] → CO2 [cytosol] | several | - | - | -
HMR_5303_REV: (reversible) | ATP [extracellular] → ATP [cytosol] | several | - | - | -
HMR_4914_REV: (reversible) | CoA [mitochondria] → CoA [cytosol] | several | - | SLC25A16 | -
HMR_5022_REV: (reversible) | NH4+ [mitochondria] → NH4+ [cytosol] | several | - | RHAG | -
HMR_6328_REV: (reversible) | ADP [mitochondria] + ATP [cytosol] → ADP [cytosol] + ATP [mitochondria] | several | - | SLC25A5 or SLC25A4 or ENSG00000169100 | -
HMR_7769_REV: (reversible) | SAH [mitochondria] + SAM [cytosol] → SAH [cytosol] + SAM [mitochondria] | several | - | SLC25A26 | -
HMR_4277_REV: (reversible) | NH3 [nucleus] → NH3 [cytosol] | several | - | - | -
HMR_7765_REV: (reversible) | SAM [nucleus] → SAM [cytosol] | several | - | - | -
HMR_7767_REV: (reversible) | SAH [nucleus] → SAH [cytosol] | several | - | - | -
HMR_7792_REV: (reversible) | GTP [nucleus] → GTP [cytosol] | several | - | - | -
HMR_7711_REV: (reversible) | AMP [lysosome] → AMP [cytosol] | several | - | - | -
HMR_7720_REV: (reversible) | CMP [lysosome] → CMP [cytosol] | several | - | - | -
HMR_7730_REV: (reversible) | CoA [lysosome] → CoA [cytosol] | several | - | - | -
HMR_7762_REV: (reversible) | H2O2 [lysosome] → H2O2 [cytosol] | several | - | - | -
HMR_4892_REV: (reversible) | H2O [Golgi apparatus] → H2O [cytosol] | several | - | - | -
HMR_7743_REV: (reversible) | GDP [Golgi apparatus] + H+ [Golgi apparatus] → GDP [cytosol] + H+ [cytosol] | several | - | KPNA6 or XPO7 or XPO6 | -
HMR_4894_REV: (reversible) | O2 [endoplasmic reticulum] → O2 [cytosol] | several | - | - | -
HMR_7766_REV: (reversible) | SAM [endoplasmic reticulum] → SAM [cytosol] | several | - | - | -
NAt_REV: Sodium Transport (Uniport) (reversible) | Na+ [cytosol] → Na+ [extracellular] | several | - | SLC5A3 | -
NAt5_REV: Sodium/Ammonium Proton Antiporter (reversible) | Na+ [extracellular] + NH4+ [cytosol] → Na+ [cytosol] + NH4+ [extracellular] | several | - | SLC9A1 | -
PIter_REV: Phosphate Transport, Endoplasmic Reticulum (reversible) | Pi [cytosol] → Pi [endoplasmic reticulum] | several | - | SLC37A4 | -
PIt8_REV: Phosphate Transport In/Out via Na+ Symporter (reversible) | 1.5 Na+ [cytosol] + Pi [cytosol] → 1.5 Na+ [extracellular] + Pi [extracellular] | several | - | SLC20A1 or SLC20A2 | -
q10tm_REV: Transport of Ubiquinone into Mitochondria (reversible) | ubiquinone [mitochondria] → ubiquinone [cytosol] | several | - | - | -
AMETt_REV: Transport of S-Adenosyl-L-Methionine, Paracellular Transport (reversible) | SAM [extracellular] → SAM [cytosol] | several | 3.1.1.4 | - | -
HMR_4898_REV: (reversible) | O2 [mitochondria] → O2 [cytosol] | several | - | - | -
HMR_4874_REV: (reversible) | NH3 [mitochondria] → NH3 [cytosol] | several | - | - | -
HMR_4922_REV: (reversible) | CO2 [mitochondria] → CO2 [cytosol] | several | - | - | -
HMR_4900_REV: (reversible) | O2 [peroxisome] → O2 [cytosol] | several | - | - | -
HMR_1095_REV: (reversible) | H+ [nucleus] → H+ [cytosol] | several | - | - | -
HMR_7793_REV: (reversible) | H+ [Golgi apparatus] → H+ [cytosol] | several | - | - | -
arm_HMR_1665: (arm) | cholate → pmet_HMR_1665 | peroxisome | - | SLC27A5 or SLC27A2 | -
HMR_1665No1: (No1) | 0.00017815 prot_Q9Y2P5 [extracellular] + pmet_HMR_1665 [peroxisome] → cholate [cytosol] | several | - | SLC27A5 | -
HMR_1849 | 2 ATP [cytosol] + cholate [cytosol] + 2 H2O [cytosol] → 2 ADP [cytosol] + cholate [extracellular] + 2 Pi [cytosol] | several | - | ABCC3 | -
HMR_8658 | ATP [cytosol] + cholate [cytosol] + H2O [cytosol] → ADP [cytosol] + cholate [extracellular] + Pi [cytosol] | several | - | ABCC3 | -
CHOLATEt3: ABC Bile Acid Transporter | ATP [cytosol] + cholate [cytosol] + H2O [cytosol] → ADP [cytosol] + cholate [extracellular] + H+ [cytosol] + Pi [cytosol] | several | 2.7.7.15 | ABCC3 | -
HMR_1665No2: (No2) | 0.00023148 prot_O14975 [extracellular] + pmet_HMR_1665 [peroxisome] → cholate [cytosol] | several | - | SLC27A2 | -
arm_HMR_1666: (arm) | cholate → pmet_HMR_1666 | mitochondria | - | SLC27A5 or SLC27A2 | -
HMR_1666No1: (No1) | 0.00017815 prot_Q9Y2P5 [extracellular] + pmet_HMR_1666 [mitochondria] → cholate [cytosol] | several | - | SLC27A5 | -
HMR_1666No2: (No2) | 0.00023148 prot_O14975 [extracellular] + pmet_HMR_1666 [mitochondria] → cholate [cytosol] | several | - | SLC27A2 | -
HMR_4271No1: (No1) | NADH [mitochondria] + NADP+ [mitochondria] + H+ [inner mitochondria] + 3.4e-06 prot_Q13423 [extracellular] → H+ [mitochondria] + NAD+ [mitochondria] + NADPH [mitochondria] | several | - | NNT | -
arm_HMR_0006: (arm) | VLDL → pmet_HMR_0006 | extracellular | - | MGLL or ABHD12 or SDC1 or HSPG2 or ABHD6 or GPIHBP1 | -
HMR_0006No1: (No1) | 0.00024582 prot_Q99685 + pmet_HMR_0006 → 10385 TAG-VLDL pool + VLDL remnant | extracellular | - | MGLL | -
HMR_5241 | VLDL remnant [extracellular] → VLDL remnant [lysosome] | several | - | LDLR | -
HMR_0006No2: (No2) | 0.00024582 prot_Q8N2K0 + pmet_HMR_0006 → 10385 TAG-VLDL pool + VLDL remnant | extracellular | - | ABHD12 | -
HMR_0006No3: (No3) | 0.00024582 prot_P18827 + pmet_HMR_0006 → 10385 TAG-VLDL pool + VLDL remnant | extracellular | - | SDC1 | -
HMR_0006No4: (No4) | 0.00024582 prot_P98160 + pmet_HMR_0006 → 10385 TAG-VLDL pool + VLDL remnant | extracellular | - | HSPG2 | -
HMR_0006No5: (No5) | 0.00024582 prot_Q9BV23 + pmet_HMR_0006 → 10385 TAG-VLDL pool + VLDL remnant | extracellular | - | ABHD6 | -
HMR_0006No6: (No6) | 0.00024582 prot_Q8IV16 + pmet_HMR_0006 → 10385 TAG-VLDL pool + VLDL remnant | extracellular | - | GPIHBP1 | -
HMR_0470No1: (No1) | ATP [cytosol] + bile-PC pool [cytosol] + H2O [cytosol] + 9.4162e-05 prot_P21439 [extracellular] → ADP [cytosol] + bile-PC pool [extracellular] + Pi [cytosol] | several | - | ABCB4 | -
arm_HMR_5295: (arm) | ATP [cytosol] + H2O [cytosol] + K+ [extracellular] + Na+ [cytosol] → pmet_HMR_5295 [cytosol] | several | - | (FXYD2 and ATP1B1 and ATP1A1) or (ATP1B3 and FXYD2 and ATP1A1) | -
HMR_5295No1: (No1) | pmet_HMR_5295 [cytosol] + 9.2593e-05 prot_P05023 [extracellular] + 9.2593e-05 prot_P05026 [extracellular] + 9.2593e-05 prot_P54710 [extracellular] → ADP [cytosol] + K+ [cytosol] + Na+ [extracellular] + Pi [cytosol] | several | - | FXYD2 and ATP1B1 and ATP1A1 | -
HMR_5295No2: (No2) | pmet_HMR_5295 [cytosol] + 9.2593e-05 prot_P05023 [extracellular] + 9.2593e-05 prot_P54710 [extracellular] + 9.2593e-05 prot_P54709 [extracellular] → ADP [cytosol] + K+ [cytosol] + Na+ [extracellular] + Pi [cytosol] | several | - | ATP1B3 and FXYD2 and ATP1A1 | -
arm_HMR_5429: (arm) | ATP [cytosol] + H2O [cytosol] + 2 K+ [extracellular] + 3 Na+ [cytosol] → pmet_HMR_5429 [cytosol] | several | - | (FXYD2 and ATP1B1 and ATP1A1) or (ATP1B3 and FXYD2 and ATP1A1) | -
HMR_5429No1: (No1) | 0.00018519 prot_P05023 [extracellular] + 0.00018519 prot_P05026 [extracellular] + 0.00018519 prot_P54710 [extracellular] + pmet_HMR_5429 [cytosol] → ADP [cytosol] + 2 K+ [cytosol] + 3 Na+ [extracellular] + Pi [cytosol] | several | - | FXYD2 and ATP1B1 and ATP1A1 | -
HMR_5429No2: (No2) | 0.00018519 prot_P05023 [extracellular] + 0.00018519 prot_P54710 [extracellular] + 0.00018519 prot_P54709 [extracellular] + pmet_HMR_5429 [cytosol] → ADP [cytosol] + 2 K+ [cytosol] + 3 Na+ [extracellular] + Pi [cytosol] | several | - | ATP1B3 and FXYD2 and ATP1A1 | -
arm_HMR_6512: (arm) | FAD → pmet_HMR_6512 | cytosol | - | MTREX or PHPT1 or MTMR1 or PLPP1 or TRNT1 or MTMR2 or SGPP1 or MTMR6 or PLPP2 or PLPP3 or SGPP2 | -
HMR_6512No1: (No1) | pmet_HMR_6512 [cytosol] + 1.2513e-05 prot_P42285 [extracellular] → FAD [extracellular] | several | - | MTREX | -
HMR_6512No2: (No2) | 1.5432e-05 prot_Q9NRX4 [extracellular] + pmet_HMR_6512 [cytosol] → FAD [extracellular] | several | - | PHPT1 | -
HMR_6512No3: (No3) | 2.8607e-07 prot_Q13613 [extracellular] + pmet_HMR_6512 [cytosol] → FAD [extracellular] | several | - | MTMR1 | -
HMR_6512No4: (No4) | 7.8468e-07 prot_O14494 [extracellular] + pmet_HMR_6512 [cytosol] → FAD [extracellular] | several | - | PLPP1 | -
HMR_6512No5: (No5) | pmet_HMR_6512 [cytosol] + 0.0030864 prot_Q96Q11 [extracellular] → FAD [extracellular] | several | - | TRNT1 | -
HMR_6512No6: (No6) | 2.8607e-07 prot_Q13614 [extracellular] + pmet_HMR_6512 [cytosol] → FAD [extracellular] | several | - | MTMR2 | -
HMR_6512No7: (No7) | 2.8607e-07 prot_Q9BX95 [extracellular] + pmet_HMR_6512 [cytosol] → FAD [extracellular] | several | - | SGPP1 | -
HMR_6512No8: (No8) | 2.8607e-07 prot_Q9Y217 [extracellular] + pmet_HMR_6512 [cytosol] → FAD [extracellular] | several | - | MTMR6 | -
HMR_6512No9: (No9) | 7.8468e-07 prot_O43688 [extracellular] + pmet_HMR_6512 [cytosol] → FAD [extracellular] | several | - | PLPP2 | -
HMR_6512No10: (No10) | 7.8468e-07 prot_O14495 [extracellular] + pmet_HMR_6512 [cytosol] → FAD [extracellular] | several | - | PLPP3 | -
HMR_6512No11: (No11) | 2.8607e-07 prot_Q8IWX5 [extracellular] + pmet_HMR_6512 [cytosol] → FAD [extracellular] | several | - | SGPP2 | -
HMR_4843No1: (No1) | GDP [cytosol] + GTP [mitochondria] + 5.2411e-06 prot_P47895 [extracellular] → GDP [mitochondria] + GTP [cytosol] | several | - | ALDH1A3 | -
HMR_8089No1: (No1) | L-3-amino-isobutanoate [mitochondria] + 9.5238e-06 prot_P80404 [extracellular] → L-3-amino-isobutanoate [cytosol] | several | - | ABAT | -
HMR_8614No1: (No1) | cob(II)alamin [cytosol] + 1.1574e-06 prot_Q8IVH4 [extracellular] → cob(II)alamin [mitochondria] | several | - | ENSG00000151611 | -
arm_HMR_4908: (arm) | ADP [cytosol] + ATP [peroxisome] → pmet_HMR_4908 [cytosol] | several | - | NME1-NME2 or NME3 or NME4 or NME5 or NME7 or AK9 or NME6 or NME1 or NME2 | -
HMR_4908No1: (No1) | 1.0522e-06 prot_Q13232 [extracellular] + pmet_HMR_4908 [cytosol] → ADP [peroxisome] + ATP [cytosol] | several | - | NME3 | -
HMR_4908No2: (No2) | 1.0522e-06 prot_O00746 [extracellular] + pmet_HMR_4908 [cytosol] → ADP [peroxisome] + ATP [cytosol] | several | - | NME4 | -
HMR_4908No3: (No3) | 1.0522e-06 prot_P56597 [extracellular] + pmet_HMR_4908 [cytosol] → ADP [peroxisome] + ATP [cytosol] | several | - | NME5 | -
HMR_4908No4: (No4) | 1.0522e-06 prot_Q9Y5B8 [extracellular] + pmet_HMR_4908 [cytosol] → ADP [peroxisome] + ATP [cytosol] | several | - | NME7 | -
HMR_4908No5: (No5) | 1.0522e-06 prot_Q5TCS8 [extracellular] + pmet_HMR_4908 [cytosol] → ADP [peroxisome] + ATP [cytosol] | several | - | AK9 | -
HMR_4908No6: (No6) | 1.0522e-06 prot_O75414 [extracellular] + pmet_HMR_4908 [cytosol] → ADP [peroxisome] + ATP [cytosol] | several | - | NME6 | -
HMR_4908No7: (No7) | 1.0522e-06 prot_P15531 [extracellular] + pmet_HMR_4908 [cytosol] → ADP [peroxisome] + ATP [cytosol] | several | - | NME1 | -
HMR_4908No8: (No8) | 1.0522e-06 prot_P22392 [extracellular] + pmet_HMR_4908 [cytosol] → ADP [peroxisome] + ATP [cytosol] | several | - | NME2 | -
arm_HMR_4907: (arm) | ADP [lysosome] + ATP [cytosol] → pmet_HMR_4907 [lysosome] | several | - | NME1-NME2 or NME3 or NME4 or NME5 or NME7 or AK9 or NME6 or NME1 or NME2 | -
HMR_4907No1: (No1) | 1.0522e-06 prot_Q13232 [extracellular] + pmet_HMR_4907 [lysosome] → ADP [cytosol] + ATP [lysosome] | several | - | NME3 | -
HMR_4907No2: (No2) | 1.0522e-06 prot_O00746 [extracellular] + pmet_HMR_4907 [lysosome] → ADP [cytosol] + ATP [lysosome] | several | - | NME4 | -
HMR_4907No3: (No3) | 1.0522e-06 prot_P56597 [extracellular] + pmet_HMR_4907 [lysosome] → ADP [cytosol] + ATP [lysosome] | several | - | NME5 | -
HMR_4907No4: (No4) | 1.0522e-06 prot_Q9Y5B8 [extracellular] + pmet_HMR_4907 [lysosome] → ADP [cytosol] + ATP [lysosome] | several | - | NME7 | -
HMR_4907No5: (No5) | 1.0522e-06 prot_Q5TCS8 [extracellular] + pmet_HMR_4907 [lysosome] → ADP [cytosol] + ATP [lysosome] | several | - | AK9 | -
HMR_4907No6: (No6) | 1.0522e-06 prot_O75414 [extracellular] + pmet_HMR_4907 [lysosome] → ADP [cytosol] + ATP [lysosome] | several | - | NME6 | -
HMR_4907No7: (No7) | 1.0522e-06 prot_P15531 [extracellular] + pmet_HMR_4907 [lysosome] → ADP [cytosol] + ATP [lysosome] | several | - | NME1 | -
HMR_4907No8: (No8) | 1.0522e-06 prot_P22392 [extracellular] + pmet_HMR_4907 [lysosome] → ADP [cytosol] + ATP [lysosome] | several | - | NME2 | -
arm_HMR_4906: (arm) | ADP [endoplasmic reticulum] + ATP [cytosol] → pmet_HMR_4906 [endoplasmic reticulum] | several | - | NME1-NME2 or NME3 or NME4 or NME5 or NME7 or AK9 or NME6 or NME1 or NME2 | -
HMR_4906No1: (No1) | 1.0522e-06 prot_Q13232 [extracellular] + pmet_HMR_4906 [endoplasmic reticulum] → ADP [cytosol] + ATP [endoplasmic reticulum] | several | - | NME3 | -
HMR_4906No2: (No2) | 1.0522e-06 prot_O00746 [extracellular] + pmet_HMR_4906 [endoplasmic reticulum] → ADP [cytosol] + ATP [endoplasmic reticulum] | several | - | NME4 | -
HMR_4906No3: (No3) | 1.0522e-06 prot_P56597 [extracellular] + pmet_HMR_4906 [endoplasmic reticulum] → ADP [cytosol] + ATP [endoplasmic reticulum] | several | - | NME5 | -
HMR_4906No4: (No4) | 1.0522e-06 prot_Q9Y5B8 [extracellular] + pmet_HMR_4906 [endoplasmic reticulum] → ADP [cytosol] + ATP [endoplasmic reticulum] | several | - | NME7 | -
HMR_4906No5: (No5) | 1.0522e-06 prot_Q5TCS8 [extracellular] + pmet_HMR_4906 [endoplasmic reticulum] → ADP [cytosol] + ATP [endoplasmic reticulum] | several | - | AK9 | -
HMR_4906No6: (No6) | 1.0522e-06 prot_O75414 [extracellular] + pmet_HMR_4906 [endoplasmic reticulum] → ADP [cytosol] + ATP [endoplasmic reticulum] | several | - | NME6 | -
HMR_4906No7: (No7) | 1.0522e-06 prot_P15531 [extracellular] + pmet_HMR_4906 [endoplasmic reticulum] → ADP [cytosol] + ATP [endoplasmic reticulum] | several | - | NME1 | -
HMR_4906No8: (No8) | 1.0522e-06 prot_P22392 [extracellular] + pmet_HMR_4906 [endoplasmic reticulum] → ADP [cytosol] + ATP [endoplasmic reticulum] | several | - | NME2 | -
arm_ATPasel: V-Type ATPase, H+ Transporting, Lysosomal (arm) | ATP + H2O → pmet_ATPasel | cytosol | - | ((ATP6V0A4 and ATP6V0E1 and ATP6V0B and ATP6V0D1 and ATP6V0C) or (ATP6V0A1 and ATP6V0E1 and ATP6V0B and ATP6V0D1 and ATP6V0C) or (TCIRG1 and ATP6V0E1 and ATP6V0B and ATP6V0D1 and ATP6V0C) or (ATP6V0E1 and ATP6V0B and ATP6V0D1 and ATP6V0A2 and ATP6V0C)) and ((ATP6V1H and ATP6V1D and ATP6V1A and ATP6V1F and ATP6V1G1 and ATP6V1C2 and ATP6V1B2 and ATP6V1E2) or (ATP6V1H and ATP6V1D and ATP6V1A and ATP6V1F and ATP6V1E1 and ATP6V1G1 and ATP6V1B2 and ATP6V1C1) or (ATP6V1H and ATP6V1D and ATP6V1A and ATP6V1F and ATP6V1E1 and ATP6V1G1 and ATP6V1C2 and ATP6V1B2) or (ATP6V1H and ATP6V1D and ATP6V1A and ATP6V1F and ATP6V1G1 and ATP6V1B2 and ATP6V1C1 and ATP6V1E2)) | -
ATPaselNo1: V-Type ATPase, H+ Transporting, Lysosomal (No1) | pmet_ATPasel [cytosol] + 7.1225e-07 prot_O15342 [extracellular] + 7.1225e-07 prot_P27449 [extracellular] + 7.1225e-07 prot_P61421 [extracellular] + 7.1225e-07 prot_Q99437 [extracellular] + 7.1225e-07 prot_Q9HBG4 [extracellular] → ADP [cytosol] + H+ [lysosome] + Pi [cytosol] | several | - | ATP6V0A4 and ATP6V0E1 and ATP6V0B and ATP6V0D1 and ATP6V0C | -
ATPaselNo2: V-Type ATPase, H+ Transporting, Lysosomal (No2) | pmet_ATPasel [cytosol] + 7.1225e-07 prot_O15342 [extracellular] + 7.1225e-07 prot_P27449 [extracellular] + 7.1225e-07 prot_P61421 [extracellular] + 7.1225e-07 prot_Q99437 [extracellular] + 7.1225e-07 prot_Q93050 [extracellular] → ADP [cytosol] + H+ [lysosome] + Pi [cytosol] | several | - | ATP6V0A1 and ATP6V0E1 and ATP6V0B and ATP6V0D1 and ATP6V0C | -
ATPaselNo3: V-Type ATPase, H+ Transporting, Lysosomal (No3) | pmet_ATPasel [cytosol] + 7.1225e-07 prot_O15342 [extracellular] + 7.1225e-07 prot_P27449 [extracellular] + 7.1225e-07 prot_P61421 [extracellular] + 7.1225e-07 prot_Q99437 [extracellular] + 7.1225e-07 prot_Q13488 [extracellular] → ADP [cytosol] + H+ [lysosome] + Pi [cytosol] | several | - | TCIRG1 and ATP6V0E1 and ATP6V0B and ATP6V0D1 and ATP6V0C | -
ATPaselNo4: V-Type ATPase, H+ Transporting, Lysosomal (No4) | pmet_ATPasel [cytosol] + 7.1225e-07 prot_O15342 [extracellular] + 7.1225e-07 prot_P27449 [extracellular] + 7.1225e-07 prot_P61421 [extracellular] + 7.1225e-07 prot_Q99437 [extracellular] + 7.1225e-07 prot_O75348 [extracellular] + 7.1225e-07 prot_P21281 [extracellular] + 7.1225e-07 prot_P38606 [extracellular] + 7.1225e-07 prot_Q16864 [extracellular] + 7.1225e-07 prot_Q8NEY4 [extracellular] + 7.1225e-07 prot_Q96A05 [extracellular] + 7.1225e-07 prot_Q9UI12 [extracellular] + 7.1225e-07 prot_Q9Y487 [extracellular] + 7.1225e-07 prot_Q9Y5K8 [extracellular] → ADP [cytosol] + H+ [lysosome] + Pi [cytosol] | several | - | ATP6V0E1 and ATP6V0B and ATP6V0D1 and ATP6V0A2 and ATP6V0C and ATP6V1H and ATP6V1D and ATP6V1A and ATP6V1F and ATP6V1G1 and ATP6V1C2 and ATP6V1B2 and ATP6V1E2 | -
ATPaselNo5: V-Type ATPase, H+ Transporting, Lysosomal (No5) | pmet_ATPasel [cytosol] + 7.1225e-07 prot_O75348 [extracellular] + 7.1225e-07 prot_P21281 [extracellular] + 7.1225e-07 prot_P38606 [extracellular] + 7.1225e-07 prot_Q16864 [extracellular] + 7.1225e-07 prot_Q9UI12 [extracellular] + 7.1225e-07 prot_Q9Y5K8 [extracellular] + 7.1225e-07 prot_P21283 [extracellular] + 7.1225e-07 prot_P36543 [extracellular] → ADP [cytosol] + H+ [lysosome] + Pi [cytosol] | several | - | ATP6V1H and ATP6V1D and ATP6V1A and ATP6V1F and ATP6V1E1 and ATP6V1G1 and ATP6V1B2 and ATP6V1C1 | -
ATPaselNo6: V-Type ATPase, H+ Transporting, Lysosomal (No6) | pmet_ATPasel [cytosol] + 7.1225e-07 prot_O75348 [extracellular] + 7.1225e-07 prot_P21281 [extracellular] + 7.1225e-07 prot_P38606 [extracellular] + 7.1225e-07 prot_Q16864 [extracellular] + 7.1225e-07 prot_Q8NEY4 [extracellular] + 7.1225e-07 prot_Q9UI12 [extracellular] + 7.1225e-07 prot_Q9Y5K8 [extracellular] + 7.1225e-07 prot_P36543 [extracellular] → ADP [cytosol] + H+ [lysosome] + Pi [cytosol] | several | - | ATP6V1H and ATP6V1D and ATP6V1A and ATP6V1F and ATP6V1E1 and ATP6V1G1 and ATP6V1C2 and ATP6V1B2 | -
ATPaselNo7: V-Type ATPase, H+ Transporting, Lysosomal (No7) | pmet_ATPasel [cytosol] + 7.1225e-07 prot_O75348 [extracellular] + 7.1225e-07 prot_P21281 [extracellular] + 7.1225e-07 prot_P38606 [extracellular] + 7.1225e-07 prot_Q16864 [extracellular] + 7.1225e-07 prot_Q96A05 [extracellular] + 7.1225e-07 prot_Q9UI12 [extracellular] + 7.1225e-07 prot_Q9Y5K8 [extracellular] + 7.1225e-07 prot_P21283 [extracellular] → ADP [cytosol] + H+ [lysosome] + Pi [cytosol] | several | - | ATP6V1H and ATP6V1D and ATP6V1A and ATP6V1F and ATP6V1G1 and ATP6V1B2 and ATP6V1C1 and ATP6V1E2 | -
arm_NaKt: Na+/K+ Exchanging ATPase (arm) | ATP [cytosol] + H2O [cytosol] + K+ [extracellular] + Na+ [cytosol] → pmet_NaKt [cytosol] | several | - | (ATP1B1 and ATP1A1) or (ATP1B3 and ATP1A1) | -
NaKtNo1: Na+/K+ Exchanging ATPase (No1) | 9.2593e-05 prot_P05023 [extracellular] + 9.2593e-05 prot_P05026 [extracellular] + pmet_NaKt [cytosol] → ADP [cytosol] + H+ [cytosol] + K+ [cytosol] + Na+ [extracellular] + Pi [cytosol] | several | - | ATP1B1 and ATP1A1 | -
NaKtNo2: Na+/K+ Exchanging ATPase (No2) | 9.2593e-05 prot_P05023 [extracellular] + 9.2593e-05 prot_P54709 [extracellular] + pmet_NaKt [cytosol] → ADP [cytosol] + H+ [cytosol] + K+ [cytosol] + Na+ [extracellular] + Pi [cytosol] | several | - | ATP1B3 and ATP1A1 | -
PCFLOPmNo1: Phosphatidylcholine Flippase (No1) | ATP [cytosol] + H2O [cytosol] + PC-LD pool [mitochondria] + 2.1786e-06 prot_O60312 [extracellular] → ADP [cytosol] + H+ [cytosol] + PC-LD pool [cytosol] + Pi [cytosol] | several | - | ATP10A | -
arm_PEFLIP: Phosphatidylethanolamine Flippase (arm) | ATP [cytosol] + H2O [cytosol] + PE-LD pool [extracellular] → pmet_PEFLIP [cytosol] | several | - | ABCB4 or ATP10A | -
PEFLIPNo1: Phosphatidylethanolamine Flippase (No1) | 9.4162e-05 prot_P21439 [extracellular] + pmet_PEFLIP [cytosol] → ADP [cytosol] + H+ [cytosol] + PE-LD pool [cytosol] + Pi [cytosol] | several | - | ABCB4 | -
PEFLIPmNo1: Phosphatidylethanolamine Flippase (No1) | ATP [cytosol] + H2O [cytosol] + PE-LD pool [cytosol] + 2.1786e-06 prot_O60312 [extracellular] → ADP [cytosol] + H+ [cytosol] + PE-LD pool [mitochondria] + Pi [cytosol] | several | - | ATP10A | -
PEFLIPNo2: Phosphatidylethanolamine Flippase (No2) | 2.1786e-06 prot_O60312 [extracellular] + pmet_PEFLIP [cytosol] → ADP [cytosol] + H+ [cytosol] + PE-LD pool [cytosol] + Pi [cytosol] | several | - | ATP10A | -
FMNALKPleNo1: Acid Phosphatase (FMN), Extracellular (No1) | H2O + FMN + 1.0767e-06 prot_P24666 → Pi + riboflavin | extracellular | - | ACP1 | -
HMR_6505_REV: (reversible) | riboflavin [extracellular] → riboflavin [cytosol] | several | - | - | -
RIBFLVte: Secretion of Riboflavin | ATP [cytosol] + H2O [cytosol] + riboflavin [cytosol] → ADP [cytosol] + H+ [cytosol] + Pi [cytosol] + riboflavin [extracellular] | several | - | SLC52A1 or SLC52A2 | -
HMR_6505 | riboflavin [cytosol] → riboflavin [extracellular] | several | - | - | -
RTOTAL2FATPcNo1: Uptake of Rtotal2  (No1) | ATP [cytosol] + CoA [cytosol] + R Total 2 Position [extracellular] + 4.6296e-05 prot_Q6P1M0 [extracellular] → AMP [cytosol] + PPi [cytosol] + R Total 2 Coenzyme A [cytosol] | several | - | SLC27A4 | -
RTOTAL3FATPcNo1: Uptake of Rtotal3  (No1) | ATP [cytosol] + CoA [cytosol] + R Total 3 Position [extracellular] + 4.6296e-05 prot_Q6P1M0 [extracellular] → AMP [cytosol] + PPi [cytosol] + R Total 3 Coenzyme A [cytosol] | several | - | SLC27A4 | -
arm_AK2LGCHOLABCt: 1-Alkyl 2-Acylglycerol 3-Phosphocholine Transport (arm) | 1-alkyl-2-lysoglycerol-3-phosphocholine + ATP + H2O → pmet_AK2LGCHOLABCt | cytosol | - | ABCB4 or ATP8B1 or ATP8B2 or ABCA1 or ATP10A | -
AK2LGCHOLABCtNo1: 1-Alkyl 2-Acylglycerol 3-Phosphocholine Transport (No1) | 9.4162e-05 prot_P21439 [extracellular] + pmet_AK2LGCHOLABCt [cytosol] → 1-alkyl-2-lysoglycerol-3-phosphocholine [extracellular] + ADP [cytosol] + H+ [cytosol] + Pi [cytosol] | several | - | ABCB4 | -
AK2LGCHOLABCtNo2: 1-Alkyl 2-Acylglycerol 3-Phosphocholine Transport (No2) | pmet_AK2LGCHOLABCt [cytosol] + 2.1786e-06 prot_O43520 [extracellular] → 1-alkyl-2-lysoglycerol-3-phosphocholine [extracellular] + ADP [cytosol] + H+ [cytosol] + Pi [cytosol] | several | - | ATP8B1 | -
AK2LGCHOLABCtNo3: 1-Alkyl 2-Acylglycerol 3-Phosphocholine Transport (No3) | pmet_AK2LGCHOLABCt [cytosol] + 2.1786e-06 prot_P98198 [extracellular] → 1-alkyl-2-lysoglycerol-3-phosphocholine [extracellular] + ADP [cytosol] + H+ [cytosol] + Pi [cytosol] | several | - | ATP8B2 | -
AK2LGCHOLABCtNo4: 1-Alkyl 2-Acylglycerol 3-Phosphocholine Transport (No4) | 9.4162e-05 prot_O95477 [extracellular] + pmet_AK2LGCHOLABCt [cytosol] → 1-alkyl-2-lysoglycerol-3-phosphocholine [extracellular] + ADP [cytosol] + H+ [cytosol] + Pi [cytosol] | several | - | ABCA1 | -
AK2LGCHOLABCtNo5: 1-Alkyl 2-Acylglycerol 3-Phosphocholine Transport (No5) | 2.1786e-06 prot_O60312 [extracellular] + pmet_AK2LGCHOLABCt [cytosol] → 1-alkyl-2-lysoglycerol-3-phosphocholine [extracellular] + ADP [cytosol] + H+ [cytosol] + Pi [cytosol] | several | - | ATP10A | -
arm_CE2537ABCt: Transport of 15-Hydroxy- (8Z, 11Z, 13E)-Eicosatrienoate, Active (arm) | ATP [cytosol] + H2O [cytosol] + 15(S)-HETrE [extracellular] → pmet_CE2537ABCt [cytosol] | several | - | SLC27A5 or SLC27A1 or SLC27A2 or SLC27A4 | -
CE2537ABCtNo1: Transport of 15-Hydroxy- (8Z, 11Z, 13E)-Eicosatrienoate, Active (No1) | 0.00017815 prot_Q9Y2P5 [extracellular] + pmet_CE2537ABCt [cytosol] → 15(S)-HETrE [cytosol] + ADP [cytosol] + H+ [cytosol] + Pi [cytosol] | several | - | SLC27A5 | -
CE2537ABCtNo2: Transport of 15-Hydroxy- (8Z, 11Z, 13E)-Eicosatrienoate, Active (No2) | 4.6296e-05 prot_Q6PCB7 [extracellular] + pmet_CE2537ABCt [cytosol] → 15(S)-HETrE [cytosol] + ADP [cytosol] + H+ [cytosol] + Pi [cytosol] | several | - | SLC27A1 | -
CE2537ABCtNo3: Transport of 15-Hydroxy- (8Z, 11Z, 13E)-Eicosatrienoate, Active (No3) | 0.0095785 prot_O14975 [extracellular] + pmet_CE2537ABCt [cytosol] → 15(S)-HETrE [cytosol] + ADP [cytosol] + H+ [cytosol] + Pi [cytosol] | several | - | SLC27A2 | -
CE2537ABCtNo4: Transport of 15-Hydroxy- (8Z, 11Z, 13E)-Eicosatrienoate, Active (No4) | 4.6296e-05 prot_Q6P1M0 [extracellular] + pmet_CE2537ABCt [cytosol] → 15(S)-HETrE [cytosol] + ADP [cytosol] + H+ [cytosol] + Pi [cytosol] | several | - | SLC27A4 | -
arm_PAFABCt: Transport of 1-Alkyl 2-Acteylglycerol 3-Phosphocholine  (arm) | 2-acetyl-1-alkyl-sn-glycero-3-phosphocholine + ATP + H2O → pmet_PAFABCt | cytosol | - | ABCB4 or ATP8B1 or ATP8B2 or ABCA1 or ATP10A | -
PAFABCtNo1: Transport of 1-Alkyl 2-Acteylglycerol 3-Phosphocholine  (No1) | 9.4162e-05 prot_P21439 [extracellular] + pmet_PAFABCt [cytosol] → 2-acetyl-1-alkyl-sn-glycero-3-phosphocholine [extracellular] + ADP [cytosol] + H+ [cytosol] + Pi [cytosol] | several | - | ABCB4 | -
PAFABCtNo2: Transport of 1-Alkyl 2-Acteylglycerol 3-Phosphocholine  (No2) | 2.1786e-06 prot_O43520 [extracellular] + pmet_PAFABCt [cytosol] → 2-acetyl-1-alkyl-sn-glycero-3-phosphocholine [extracellular] + ADP [cytosol] + H+ [cytosol] + Pi [cytosol] | several | - | ATP8B1 | -
PAFABCtNo3: Transport of 1-Alkyl 2-Acteylglycerol 3-Phosphocholine  (No3) | 2.1786e-06 prot_P98198 [extracellular] + pmet_PAFABCt [cytosol] → 2-acetyl-1-alkyl-sn-glycero-3-phosphocholine [extracellular] + ADP [cytosol] + H+ [cytosol] + Pi [cytosol] | several | - | ATP8B2 | -
PAFABCtNo4: Transport of 1-Alkyl 2-Acteylglycerol 3-Phosphocholine  (No4) | 9.4162e-05 prot_O95477 [extracellular] + pmet_PAFABCt [cytosol] → 2-acetyl-1-alkyl-sn-glycero-3-phosphocholine [extracellular] + ADP [cytosol] + H+ [cytosol] + Pi [cytosol] | several | - | ABCA1 | -
PAFABCtNo5: Transport of 1-Alkyl 2-Acteylglycerol 3-Phosphocholine  (No5) | 2.1786e-06 prot_O60312 [extracellular] + pmet_PAFABCt [cytosol] → 2-acetyl-1-alkyl-sn-glycero-3-phosphocholine [extracellular] + ADP [cytosol] + H+ [cytosol] + Pi [cytosol] | several | - | ATP10A | -
arm_SPHMYLN_HsATPte: Extracellular Transport of Sphingomyeline, Active Transport (arm) | ATP + H2O + SM pool → pmet_SPHMYLN_HsATPte | cytosol | - | ABCB1 or ABCC1 | -
SPHMYLN_HsATPteNo1: Extracellular Transport of Sphingomyeline, Active Transport (No1) | 9.4162e-05 prot_P08183 [extracellular] + pmet_SPHMYLN_HsATPte [cytosol] → ADP [cytosol] + H+ [cytosol] + Pi [cytosol] + SM pool [extracellular] | several | - | ABCB1 | -
SPHMYLN_HsATPteNo2: Extracellular Transport of Sphingomyeline, Active Transport (No2) | 9.4162e-05 prot_P33527 [extracellular] + pmet_SPHMYLN_HsATPte [cytosol] → ADP [cytosol] + H+ [cytosol] + Pi [cytosol] + SM pool [extracellular] | several | - | ABCC1 | -
ANDRSTNDNteNo1: Transport of Androst-4-Ene-3, 17-Dione, Extracellular (No1) | 4-androstene-3,17-dione [cytosol] + ATP [cytosol] + H2O [cytosol] + 9.4162e-05 prot_P08183 [extracellular] → ADP [cytosol] + H+ [cytosol] + Pi [cytosol] + 4-androstene-3,17-dione [extracellular] | several | - | ABCB1 | -
ANDRSTANDRteNo1: Transport of 5Alpha-Androstane-3, 17-Dione, Extracellular (No1) | 5alpha-androstane-3,17-dione [cytosol] + ATP [cytosol] + H2O [cytosol] + 9.4162e-05 prot_P08183 [extracellular] → ADP [cytosol] + H+ [cytosol] + Pi [cytosol] + 5alpha-androstane-3,17-dione [extracellular] | several | - | ABCB1 | -
CE2209teNo1: Transport of 5Alpha-Androstane-3Alpha, 17Beta-Diol, Extracellular (No1) | 5alpha-androstane-3alpha,17beta-diol [cytosol] + ATP [cytosol] + H2O [cytosol] + 9.4162e-05 prot_P08183 [extracellular] → ADP [cytosol] + H+ [cytosol] + Pi [cytosol] + 5alpha-androstane-3alpha,17beta-diol [extracellular] | several | - | ABCB1 | -
C05301teNo1: Transport of 2-Hydroxyestradiol-17Beta, Extracellular (No1) | 2-hydroxyestradiol-17beta [cytosol] + ATP [cytosol] + H2O [cytosol] + 9.4162e-05 prot_P08183 [extracellular] → ADP [cytosol] + H+ [cytosol] + Pi [cytosol] + 2-hydroxyestradiol-17beta [extracellular] | several | - | ABCB1 | -
C05299teNo1: Transport of 2-Methoxyestrone, Extracellular (No1) | 2-methoxyestrone [cytosol] + ATP [cytosol] + H2O [cytosol] + 9.4162e-05 prot_P08183 [extracellular] → ADP [cytosol] + H+ [cytosol] + Pi [cytosol] + 2-methoxyestrone [extracellular] | several | - | ABCB1 | -
C05302teNo1: Transport of 2-Methoxyestradiol-17Beta, Extracellular (No1) | 2-methoxyestradiol-17beta [cytosol] + ATP [cytosol] + H2O [cytosol] + 9.4162e-05 prot_P08183 [extracellular] → ADP [cytosol] + H+ [cytosol] + Pi [cytosol] + 2-methoxyestradiol-17beta [extracellular] | several | - | ABCB1 | -
CE5072teNo1: Transport of 21-Hydroxyallopregnanolone, Extracellular (No1) | 21-hydroxyallopregnanolone [cytosol] + ATP [cytosol] + H2O [cytosol] + 9.4162e-05 prot_P08183 [extracellular] → ADP [cytosol] + H+ [cytosol] + Pi [cytosol] + 21-hydroxyallopregnanolone [extracellular] | several | - | ABCB1 | -
11DOCRTSLteNo1: Transport of 11-Deoxycortisol, Extracellular (No1) | 11-deoxycortisol [cytosol] + ATP [cytosol] + H2O [cytosol] + 9.4162e-05 prot_P08183 [extracellular] → ADP [cytosol] + H+ [cytosol] + Pi [cytosol] + 11-deoxycortisol [extracellular] | several | - | ABCB1 | -
11DOCRTSTRNteNo1: Transport of 11-Deoxycorticosterone, Extracellular (No1) | 11-deoxycorticosterone [cytosol] + ATP [cytosol] + H2O [cytosol] + 9.4162e-05 prot_P08183 [extracellular] → ADP [cytosol] + H+ [cytosol] + Pi [cytosol] + 11-deoxycorticosterone [extracellular] | several | - | ABCB1 | -
CE2211teNo1: Transport of Allopregnanolone, Extracellular (No1) | allopregnanolone [cytosol] + ATP [cytosol] + H2O [cytosol] + 9.4162e-05 prot_P08183 [extracellular] → ADP [cytosol] + H+ [cytosol] + Pi [cytosol] + allopregnanolone [extracellular] | several | - | ABCB1 | -
17AHPRGSTRNteNo1: Transport of 17Alpha-Hydroxyprogesterone, Extracellular (No1) | 17alpha-hydroxyprogesterone [cytosol] + ATP [cytosol] + H2O [cytosol] + 9.4162e-05 prot_P08183 [extracellular] → ADP [cytosol] + H+ [cytosol] + Pi [cytosol] + 17alpha-hydroxyprogesterone [extracellular] | several | - | ABCB1 | -
17AHPRGNLONEteNo1: Transport of 17Alpha-Hydroxypregnenolone, Extracellular (No1) | 17alpha-hydroxypregnenolone [cytosol] + ATP [cytosol] + H2O [cytosol] + 9.4162e-05 prot_P08183 [extracellular] → ADP [cytosol] + H+ [cytosol] + Pi [cytosol] + 17alpha-hydroxypregnenolone [extracellular] | several | - | ABCB1 | -
C03681teNo1: Transport of 5Alpha-Pregnane-3, 20-Dione, Extracellular (No1) | 5alpha-pregnane-3,20-dione [cytosol] + ATP [cytosol] + H2O [cytosol] + 9.4162e-05 prot_P08183 [extracellular] → ADP [cytosol] + H+ [cytosol] + Pi [cytosol] + 5alpha-pregnane-3,20-dione [extracellular] | several | - | ABCB1 | -